Glutamate metabolism in an organism or community that the file does not name
Subsystem of SRR9205718.asm1 (Gibbons-Lab/2021_microbiome_course_data), a genome-scale metabolic model of an organism or community that the file does not name. It holds 8 reactions and 16 genes.
The model file names no subsystems; reactions are grouped by the subsystem or pathway that their identifiers have in BiGG, VMH, KEGG or MetaCyc, so a group may be only a fragment of its pathway.

1. Glutaminase, EC 1.4.1.13, 1.4.7.1, 3.5.1.2, 3.5.1.38, 4.3.3.6, 6.3.4.2, 6.3.5.2, 6.3.5.4, 6.3.5.5
   L-Glutamine + H2O => L-Glutamate + Ammonium  (periplasm)
   Genes: k141_122_80 or k141_16_465

2. Glutamine synthetase, EC 6.3.1.2
   ATP + L-Glutamate + Ammonium => ADP + L-Glutamine + H+ + Phosphate  (cytosol)
   Genes: k141_131_130

3. Glutaminase, EC 1.4.1.13, 1.4.7.1, 3.5.1.2, 3.5.1.38, 4.3.3.6, 6.3.4.2, 6.3.5.2, 6.3.5.4, 6.3.5.5
   L-Glutamine + H2O => L-Glutamate + Ammonium  (cytosol)
   Genes: k141_100_3 or k141_115_78 or k141_115_89 or k141_122_113 or k141_122_114 or k141_122_87 or k141_131_146 or k141_16_465

4. Glutamate Decarboxylase, EC 4.1.1.15
   L-Glutamate + H+ => 4-Aminobutanoate + CO2  (cytosol)
   Genes: k141_100_2 or k141_93_75

5. Glutamate dehydrogenase  NAD, EC 1.4.1.2, 1.4.1.3, 1.4.1.4
   L-Glutamate + H2O + NAD+ <=> 2-Oxoglutarate + H+ + NADH + Ammonium  (cytosol)
   Genes: k141_43_55

6. Glutamate dehydrogenase (NADP), EC 1.4.1.13, 1.4.1.3, 1.4.1.4
   L-Glutamate + H2O + NADP+ <=> 2-Oxoglutarate + H+ + NADPH + Ammonium  (cytosol)
   Genes: k141_43_55 or (k141_115_78 and k141_122_110)

7. Glutamate synthase  NADH2, EC 1.4.1.14
   2-Oxoglutarate + L-Glutamine + H+ + NADH => 2 L-Glutamate + NAD+  (cytosol)
   Genes: k141_115_78 or k141_122_110 or k141_41_155 or (k141_122_109 and k141_122_110)

8. Glutamate synthase (NADPH), EC 1.4.1.13
   2-Oxoglutarate + L-Glutamine + H+ + NADPH => 2 L-Glutamate + NADP+  (cytosol)
   Genes: k141_115_78 or k141_122_110 or k141_41_155 or (k141_115_78 and k141_122_110) or (k141_122_109 and k141_122_110)

Genes: k141_131_130, k141_100_2, k141_93_75, k141_43_55, k141_115_78, k141_122_110, k141_100_3, k141_115_89, k141_122_113, k141_122_114, k141_122_87, k141_131_146, k141_16_465, k141_122_80, k141_41_155, k141_122_109